Transport reactions in Homo sapiens (part 10 of 21)
Subsystem of blankName (saracardoso/Metabolic_Models), a genome-scale metabolic model of Homo sapiens. It holds 4034 reactions and 586 genes.

reaction | equation | compartment | EC | gene rule | PMID
MAR03858 | D-lactate [extracellular] + H+ [extracellular] -> D-lactate [cytosol] + H+ [cytosol] | several | - | SLC16A8 or SLC16A6 or SLC16A7 or SLC16A3 or SLC16A1 or SLC16A4 or SLC16A5 | -
MAR08513 | D-lactate [cytosol] + H+ [cytosol] <-> D-lactate [mitochondria] + H+ [mitochondria] | several | - | SLC16A1 | -
MAR03959 | O2- [cytosol] -> O2- [extracellular] | several | - | - | - Closed in the default model.
MAR03964 | ATP + H2O -> ADP + H+ + Pi | cytosol | - | - | - Closed in the default model.
MAR04062 | pyridoxal [cytosol] <-> pyridoxal [extracellular] | several | - | - | 14977409, 4469603
MAR04063 | pyridoxal-phosphate [cytosol] <-> pyridoxal-phosphate [extracellular] | several | - | - | 14977409
MAR04249 | xanthurenate [cytosol] <-> xanthurenate [extracellular] | several | - | - | 18124509, 6027578
MAR04432 | methylimidazoleacetic acid [cytosol] <-> methylimidazoleacetic acid [extracellular] | several | - | - | -
MAR04847 | adenine [cytosol] -> adenine [extracellular] | several | - | SLC29A2 | 12838422, 168203, 3728675, 8438778, 12006583, 14747464, 16595656, 17187757, 17279066, 6778226, 7479738, 7419607, 1260500 Closed in the default model.
MAR04848 | hypoxanthine [cytosol] <-> hypoxanthine [extracellular] | several | - | SLC29A2 | 12838422, 168203, 3728675, 8438778, 12006583, 14747464, 16595656, 17187757, 17279066, 6778226, 7479738, 7419607, 1260500
MAR04873 | NH3 [cytosol] -> NH3 [extracellular] | several | - | RHAG | 3888072 Closed in the default model.
MAR04882 | uracil [cytosol] <-> uracil [extracellular] | several | - | SLC29A2 | 12838422, 168203, 3728675, 8438778, 12006583, 14747464, 16595656, 17187757, 17279066, 6778226, 7479738, 7419607, 1260500
MAR04885 | H2O [cytosol] <-> H2O [extracellular] | several | - | AQP6 or SLC5A1 or AQP8 or AQP10 or AQP5 or AQP7 or AQP3 or AQP2 or AQP4 or AQP1 or AQP7B | 3888072, 4684694
MAR04896 | O2 [cytosol] <-> O2 [extracellular] | several | - | - | -
MAR04910 | 3 Na+ [extracellular] + Pi [extracellular] -> 3 Na+ [cytosol] + Pi [cytosol] | several | - | SLC17A2 or SLC17A3 or SLC17A1 or SLC34A1 or SLC17A4 or SLC34A2 | 12750889, 12759754, 12806205, 12811560 Closed in the default model.
MAR04911 | 3 Na+ [extracellular] + 2 Pi [extracellular] -> 3 Na+ [cytosol] + 2 Pi [cytosol] | several | - | SLC20A1 or SLC20A2 | - Closed in the default model.
MAR04912 | 2 Na+ [extracellular] + Pi [extracellular] -> 2 Na+ [cytosol] + Pi [cytosol] | several | - | SLC20A1 or SLC20A2 or SLC34A3 | - Closed in the default model.
MAR04919 | CO2 [cytosol] <-> CO2 [extracellular] | several | - | - | 3888072, 911815
MAR04938 | 3 Na+ [extracellular] + succinate [extracellular] -> 3 Na+ [cytosol] + succinate [cytosol] | several | - | SLC13A3 | 12739168, 12915942 Closed in the default model.
MAR04939 | 2 Na+ [extracellular] + succinate [extracellular] -> 2 Na+ [cytosol] + succinate [cytosol] | several | - | SLC13A2 | -
MAR04947 | UTP [cytosol] <-> UTP [extracellular] | several | - | - | 179827, 9305892
MAR04948 | acetaldehyde [cytosol] <-> acetaldehyde [extracellular] | several | - | - | -
MAR04949 | urea [cytosol] -> urea [extracellular] | several | - | AQP9 or SLC14A2 or SLC14A1 | 10505683, 10747366, 11546670, 12571750, 12856182, 8514890, 9124577 Closed in the default model.
MAR04969 | nicotinamide [cytosol] -> nicotinamide [extracellular] | several | - | - | 17928533 Closed in the default model.
MAR04980 | thymine [cytosol] <-> thymine [extracellular] | several | - | SLC29A2 | 12838422, 168203, 3728675, 8438778, 12006583, 14747464, 16595656, 17187757, 17279066, 6778226, 7479738, 7419607, 1260500
MAR04985 | guanine [cytosol] -> guanine [extracellular] | several | - | SLC29A2 | 12838422, 168203, 3728675, 8438778, 12006583, 14747464, 16595656, 17187757, 17279066, 6778226, 7479738, 7419607, 1260500 Closed in the default model.
MAR04990 | H2S [cytosol] <-> H2S [extracellular] | several | - | - | -
MAR04993 | pyridoxine [cytosol] <-> pyridoxine [extracellular] | several | - | - | 14977409
MAR04994 | spermidine [cytosol] <-> spermidine [extracellular] | several | - | SLC22A1 | 1526979
MAR04996 | glucosamine [extracellular] -> glucosamine [cytosol] | several | - | SLC2A1 or SLC2A2 or SLC2A4 | 12750891
MAR05000 | ethanol [cytosol] <-> ethanol [extracellular] | several | - | - | -
MAR05002 | ribitol [cytosol] <-> ribitol [extracellular] | several | - | - | 15234337
MAR05005 | bilirubin [extracellular] + Na+ [extracellular] -> bilirubin [cytosol] + Na+ [cytosol] | several | - | CP | 11023036, 1554704, 18021224, 4553030, 8725559 Closed in the default model.
MAR05009 | NO [cytosol] <-> NO [extracellular] | several | - | - | -
MAR05010 | pyridoxamine [cytosol] <-> pyridoxamine [extracellular] | several | - | - | 14977409
MAR05011 | methylglyoxal [cytosol] <-> methylglyoxal [extracellular] | several | - | - | -
MAR05020 | D-3-amino-isobutanoate [cytosol] -> D-3-amino-isobutanoate [extracellular] | several | - | - | -
MAR05023 | NH4+ [cytosol] <-> NH4+ [extracellular] | several | - | RHAG | -
MAR05198 | albumin [cytosol] -> albumin [extracellular] | several | - | - | 15843442, 2396980, 3578517, 9160046 Closed in the default model.
MAR05197 | albumin [extracellular] -> albumin [lysosome] | several | - | - | 15843442, 2396980, 3578517, 9160046 Closed in the default model.
MAR05200 | antichymotrypsin [cytosol] -> antichymotrypsin [extracellular] | several | - | - | - Closed in the default model.
MAR05199 | antichymotrypsin [extracellular] -> antichymotrypsin [lysosome] | several | - | - | - Closed in the default model.
MAR05202 | antitrypsin [cytosol] <-> antitrypsin [extracellular] | several | - | - | 12023832, 15843442, 2396980, 3578517, 7544533, 9160046
MAR05201 | antitrypsin [extracellular] -> antitrypsin [lysosome] | several | - | - | 12023832, 15843442, 2396980, 3578517, 7544533, 9160046 Closed in the default model.
MAR05206 | apoA1 [cytosol] <-> apoA1 [extracellular] | several | - | - | 15976321, 16680030
MAR05204 | apoA1 [extracellular] -> apoA1 [lysosome] | several | - | - | 12006608 Closed in the default model.
MAR05213 | fibrinogen [cytosol] -> fibrinogen [extracellular] | several | - | - | 10766195, 11460506, 18676163, 2695254 Closed in the default model.
MAR05212 | fibrinogen [extracellular] -> fibrinogen [lysosome] | several | - | - | 10766195, 11460506, 18676163, 2695254 Closed in the default model.
MAR05215 | haptoglobin [cytosol] -> haptoglobin [extracellular] | several | - | - | - Closed in the default model.
MAR05214 | haptoglobin [extracellular] -> haptoglobin [lysosome] | several | - | - | - Closed in the default model.
MAR05216 | plasminogen [cytosol] -> plasminogen [extracellular] | several | - | - | - Closed in the default model.
MAR05217 | plasminogen [extracellular] -> plasminogen [lysosome] | several | - | - | - Closed in the default model.
MAR05219 | prothrombin [cytosol] -> prothrombin [extracellular] | several | - | - | - Closed in the default model.
MAR05218 | prothrombin [extracellular] -> prothrombin [lysosome] | several | - | - | - Closed in the default model.
MAR05221 | MAM00186c [cytosol] -> MAM00186s [extracellular] | several | - | - | - Closed in the default model.
MAR05220 | MAM00186s [extracellular] -> MAM00186l [lysosome] | several | - | - | - Closed in the default model.
MAR05231 | LPL [cytosol] -> LPL [extracellular] | several | - | - | - Closed in the default model.
MAR05232 | HDL remnant [extracellular] -> HDL remnant [lysosome] | several | - | - | - Closed in the default model.
MAR05236 | HDL [endoplasmic reticulum] -> HDL [extracellular] | several | - | - | -
MAR05237 | LDL remnant [extracellular] -> LDL remnant [lysosome] | several | - | - | -
MAR05240 | LDL [endoplasmic reticulum] -> LDL [extracellular] | several | - | - | - Closed in the default model.
MAR05246 | chylomicron remnant [extracellular] -> chylomicron remnant [lysosome] | several | - | LDLR | -
MAR05295 | ATP [cytosol] + H2O [cytosol] + K+ [extracellular] + Na+ [cytosol] -> ADP [cytosol] + H+ [cytosol] + K+ [cytosol] + Na+ [extracellular] + Pi [cytosol] | several | 3.6.3.9 | (ATP1B4 and FXYD2 and ATP1A1) or (ATP1A2 and ATP1B2 and FXYD2) or (ATP1A2 and ATP1B3 and FXYD2) or (ATP1B4 and ATP1A3 and FXYD2) or (ATP1A3 and FXYD2 and ATP1B1) or (ATP1A3 and ATP1B2 and FXYD2) or (ATP1B3 and ATP1A3 and FXYD2) or (ATP1B4 and ATP1A4 and FXYD2) or (ATP1A4 and FXYD2 and ATP1B1) or (ATP1B2 and ATP1A4 and FXYD2) or (ATP1B3 and ATP1A4 and FXYD2) or (FXYD2 and ATP1B1 and ATP1A1) or (ATP1B2 and FXYD2 and ATP1A1) or (ATP1B3 and FXYD2 and ATP1A1) or (ATP1A2 and ATP1B4 and FXYD2) or (ATP1A2 and FXYD2 and ATP1B1) | 2835623, 6258180 Closed in the default model.
MAR05296 | methanol [cytosol] <-> methanol [extracellular] | several | - | - | -
MAR05303 | ATP [cytosol] <-> ATP [extracellular] | several | - | - | 10913128, 11147574, 11557556, 12269403, 14613890, 15210701, 15958381, 17124168, 179827, 18697206, 3031070, 3244197, 9305892
MAR05413 | H+ [extracellular] + Pi [extracellular] -> H+ [cytosol] + Pi [cytosol] | several | - | SLC20A1 or SLC20A2 | - Closed in the default model.
MAR05429 | ATP [cytosol] + H2O [cytosol] + 2 K+ [extracellular] + 3 Na+ [cytosol] -> ADP [cytosol] + H+ [cytosol] + 2 K+ [cytosol] + 3 Na+ [extracellular] + Pi [cytosol] | several | - | (ATP1B4 and FXYD2 and ATP1A1) or (ATP1A2 and ATP1B2 and FXYD2) or (ATP1A2 and ATP1B3 and FXYD2) or (ATP1B4 and ATP1A3 and FXYD2) or (ATP1A3 and FXYD2 and ATP1B1) or (ATP1A3 and ATP1B2 and FXYD2) or (ATP1B3 and ATP1A3 and FXYD2) or (ATP1B4 and ATP1A4 and FXYD2) or (ATP1A4 and FXYD2 and ATP1B1) or (ATP1B2 and ATP1A4 and FXYD2) or (ATP1B3 and ATP1A4 and FXYD2) or (FXYD2 and ATP1B1 and ATP1A1) or (ATP1B2 and FXYD2 and ATP1A1) or (ATP1B3 and FXYD2 and ATP1A1) or (ATP1A2 and ATP1B4 and FXYD2) or (ATP1A2 and FXYD2 and ATP1B1) | - Closed in the default model.
MAR05430 | H+ [cytosol] + Na+ [extracellular] -> H+ [extracellular] + Na+ [cytosol] | several | - | SLC9A3 or SLC9A1 or SLC9A2 or SLC9A5 or SLC9A4 or SLC9A9 | - Closed in the default model.
MAR05433 | K+ [cytosol] -> K+ [extracellular] | several | - | (ABCC8 and KCNJ8) or (ABCC9 and KCNJ8) or (ABCC8 and KCNJ11) or (ABCC9 and KCNJ11) | - Closed in the default model.
MAR05435 | 2 Na+ [extracellular] + taurolithocholate [extracellular] -> 2 Na+ [cytosol] + taurolithocholate [cytosol] | several | - | SLC10A1 or SLC10A2 | 11076396, 11819755, 17404808, 6384004 Closed in the default model.
MAR05436 | glycolithocholate [extracellular] + 2 Na+ [extracellular] -> glycolithocholate [cytosol] + 2 Na+ [cytosol] | several | - | SLC10A1 or SLC10A2 | 11076396, 11819755, 17404808, 6384004
MAR05437 | 2 Na+ [extracellular] + tauroursodeoxycholate [extracellular] -> 2 Na+ [cytosol] + tauroursodeoxycholate [cytosol] | several | - | SLC10A1 or SLC10A2 | 11076396, 11819755, 17404808, 6384004 Closed in the default model.
MAR05438 | glycoursodeoxycholate [extracellular] + 2 Na+ [extracellular] -> glycoursodeoxycholate [cytosol] + 2 Na+ [cytosol] | several | - | SLC10A1 or SLC10A2 | 11076396, 11819755, 17404808, 6384004 Closed in the default model.
MAR05440 | bilirubin [extracellular] -> bilirubin [cytosol] | several | - | - | 12883891, 12856180, 11023036, 1554704, 18021224, 4553030, 793184, 8725559, 8781017, 12739169 Closed in the default model.
MAR05993 | citrate [extracellular] + H+ [extracellular] -> citrate [cytosol] + H+ [cytosol] | several | - | - | - Closed in the default model.
MAR05994 | citrate [extracellular] + Na+ [extracellular] -> citrate [cytosol] + Na+ [cytosol] | several | - | SLC13A2 or SLC13A5 | -
MAR05995 | citrate [extracellular] + 2 Na+ [extracellular] -> citrate [cytosol] + 2 Na+ [cytosol] | several | - | SLC13A2 | - Closed in the default model.
MAR05996 | citrate [extracellular] + 3 Na+ [extracellular] -> citrate [cytosol] + 3 Na+ [cytosol] | several | - | SLC7A6 or SLC13A3 | 12739168, 12915942 Closed in the default model.
MAR05997 | citrate [extracellular] + 4 Na+ [extracellular] -> citrate [cytosol] + 4 Na+ [cytosol] | several | - | SLC13A5 | 12915942 Closed in the default model.
MAR06057 | Na+ [extracellular] + Pi [extracellular] -> Na+ [cytosol] + Pi [cytosol] | several | - | SLC17A1 | 12811560 Closed in the default model.
MAR06247 | prostaglandin F2alpha [extracellular] -> prostaglandin F2alpha [cytosol] | several | - | SLC22A2 or SLC22A3 or SLCO2A1 or SLC22A1 | 12883891, 12856180, 11023036, 1554704, 18021224, 4553030, 793184, 8725559, 8781017, 12739169
MAR06252 | 20-hydroxy-arachidonate [cytosol] -> 20-hydroxy-arachidonate [extracellular] | several | - | - | 12883891, 12856180, 11023036, 1554704, 18021224, 4553030, 793184, 8725559, 8781017, 12739169 Closed in the default model.
MAR06266 | prostaglandin D2 [extracellular] -> prostaglandin D2 [cytosol] | several | - | SLCO2A1 | 12883891, 12856180, 11023036, 1554704, 18021224, 4553030, 793184, 8725559, 8781017, 12739169
MAR06406 | ATP [cytosol] + H2O [cytosol] + lipoic acid [extracellular] + 2 Na+ [extracellular] -> ADP [cytosol] + H+ [cytosol] + lipoic acid [cytosol] + 2 Na+ [cytosol] + Pi [cytosol] | several | - | SLC5A6 | 16415531 Closed in the default model.
MAR06424 | alpha-tocotrienol [cytosol] <-> alpha-tocotrienol [extracellular] | several | - | - | -
MAR06439 | gamma-tocotrienol [extracellular] -> gamma-tocotrienol [cytosol] | several | - | - | - Closed in the default model.
MAR06440 | gamma-tocotrienol [cytosol] -> gamma-tocotrienol [endoplasmic reticulum] | several | - | - | - Closed in the default model.
MAR06462 | gamma-tocopherol [cytosol] <-> gamma-tocopherol [extracellular] | several | - | - | -
MAR06474 | alpha-tocopherol [cytosol] <-> alpha-tocopherol [extracellular] | several | - | NPC1L1 and SCARB1 | -
MAR06512 | FAD [cytosol] <-> FAD [extracellular] | several | - | MTREX or PHPT1 or MTMR1 or PLPP1 or TRNT1 or MTMR2 or SGPP1 or MTMR6 or PLPP2 or PLPP3 or SGPP2 | 14977409, 17466261
MAR06516 | hydrogen-cyanide [cytosol] <-> hydrogen-cyanide [extracellular] | several | - | - | -
MAR06628 | retinol [extracellular] -> retinol [cytosol] | several | - | (RBP1 and STRA6 and RBP4) or (RBP2 and STRA6 and RBP4) | -
MAR06629 | retinol [cytosol] <-> retinol [endoplasmic reticulum] | several | - | - | -
MAR07109 | benzo[a]pyrene [extracellular] -> benzo[a]pyrene [cytosol] | several | - | - | - Closed in the default model.
MAR07111 | naphthalene [extracellular] -> naphthalene [cytosol] | several | - | - | - Closed in the default model.
MAR07113 | aflatoxin B1 [extracellular] -> aflatoxin B1 [cytosol] | several | - | - | - Closed in the default model.
MAR07115 | trichloroethene [extracellular] -> trichloroethene [cytosol] | several | - | - | - Closed in the default model.
MAR07117 | bromobenzene [extracellular] -> bromobenzene [cytosol] | several | - | - | - Closed in the default model.
MAR07119 | 7,12-dimethylbenz[a]anthracene [extracellular] -> 7,12-dimethylbenz[a]anthracene [cytosol] | several | - | - | - Closed in the default model.
MAR07121 | 4-(n-nitrosomethylamino)-1-(3-pyridyl)-1-butanone [extracellular] -> 4-(n-nitrosomethylamino)-1-(3-pyridyl)-1-butanone [cytosol] | several | - | - | - Closed in the default model.
MAR07123 | 1-nitronaphthalene [extracellular] -> 1-nitronaphthalene [cytosol] | several | - | - | - Closed in the default model.
MAR07125 | 1,1-dichloroethylene [extracellular] -> 1,1-dichloroethylene [cytosol] | several | - | - | - Closed in the default model.
MAR07127 | 1,2-dibromoethane [extracellular] -> 1,2-dibromoethane [cytosol] | several | - | - | - Closed in the default model.
MAR07223 | heparan sulfate proteoglycan [Golgi apparatus] -> heparan sulfate proteoglycan [extracellular] | several | - | - | -
MAR07224 | heparan sulfate proteoglycan [extracellular] -> heparan sulfate proteoglycan [lysosome] | several | - | - | -
MAR07253 | xylitol [cytosol] <-> xylitol [extracellular] | several | - | - | -
MAR07372 | keratan sulfate I [Golgi apparatus] -> keratan sulfate I [extracellular] | several | - | - | - Closed in the default model.
MAR07374 | keratan sulfate I [extracellular] -> keratan sulfate I [lysosome] | several | - | - | -
MAR07453 | keratan sulfate II (core 2-linked) [Golgi apparatus] -> keratan sulfate II (core 2-linked) [extracellular] | several | - | - | - Closed in the default model.
MAR07454 | keratan sulfate II (core 2-linked) [extracellular] -> keratan sulfate II (core 2-linked) [lysosome] | several | - | - | -
MAR07482 | keratan sulfate II (core 4-linked) [Golgi apparatus] -> keratan sulfate II (core 4-linked) [extracellular] | several | - | - | - Closed in the default model.
MAR07483 | keratan sulfate II (core 4-linked) [extracellular] -> keratan sulfate II (core 4-linked) [lysosome] | several | - | - | -
MAR07499 | chondroitin sulfate A (GalNAc4S-GlcA) proteoglycan [Golgi apparatus] -> chondroitin sulfate A (GalNAc4S-GlcA) proteoglycan [extracellular] | several | - | SLC29A2 | - Closed in the default model.
MAR07500 | chondroitin sulfate A (GalNAc4S-GlcA) proteoglycan [extracellular] -> chondroitin sulfate A (GalNAc4S-GlcA) proteoglycan [lysosome] | several | - | - | -
MAR07511 | chondroitin sulfate B - dermatan sulfate (IdoA2S-GalNAc4S) proteoglycan [Golgi apparatus] -> chondroitin sulfate B - dermatan sulfate (IdoA2S-GalNAc4S) proteoglycan [extracellular] | several | - | - | - Closed in the default model.
MAR07512 | chondroitin sulfate B - dermatan sulfate (IdoA2S-GalNAc4S) proteoglycan [extracellular] -> chondroitin sulfate B - dermatan sulfate (IdoA2S-GalNAc4S) proteoglycan [lysosome] | several | - | - | -
MAR07523 | chondroitin sulfate C (GalNAc6S-GlcA) proteoglycan [Golgi apparatus] -> chondroitin sulfate C (GalNAc6S-GlcA) proteoglycan [extracellular] | several | - | - | - Closed in the default model.
MAR07524 | chondroitin sulfate C (GalNAc6S-GlcA) proteoglycan [extracellular] -> chondroitin sulfate C (GalNAc6S-GlcA) proteoglycan [lysosome] | several | - | - | -
MAR07539 | chondroitin sulfate D (GlcNAc6S-GlcA2S) proteoglycan [Golgi apparatus] -> chondroitin sulfate D (GlcNAc6S-GlcA2S) proteoglycan [extracellular] | several | - | - | - Closed in the default model.
MAR07540 | chondroitin sulfate D (GlcNAc6S-GlcA2S) proteoglycan [extracellular] -> chondroitin sulfate D (GlcNAc6S-GlcA2S) proteoglycan [lysosome] | several | - | - | -
MAR07555 | chondroitin sulfate E (GalNAc4,6diS-GlcA) proteoglycan [Golgi apparatus] -> chondroitin sulfate E (GalNAc4,6diS-GlcA) proteoglycan [extracellular] | several | - | - | -
MAR07556 | chondroitin sulfate E (GalNAc4,6diS-GlcA) proteoglycan [extracellular] -> chondroitin sulfate E (GalNAc4,6diS-GlcA) proteoglycan [lysosome] | several | - | - | -
MAR07579 | PA6 [Golgi apparatus] -> PA6 [extracellular] | several | - | - | -
MAR07581 | PA6 [extracellular] -> PA6 [lysosome] | several | - | - | - Closed in the default model.
MAR07583 | n2m2nmasn [Golgi apparatus] -> n2m2nmasn [extracellular] | several | - | - | - Closed in the default model.
MAR07584 | n2m2nmasn [extracellular] -> n2m2nmasn [lysosome] | several | - | - | -
MAR07608 | 2-acetyl-1-alkyl-sn-glycero-3-phosphocholine [cytosol] <-> 2-acetyl-1-alkyl-sn-glycero-3-phosphocholine [extracellular] | several | - | - | -
MAR07609 | 1-organyl-2-lyso-sn-glycero-3-phosphocholine [cytosol] -> 1-organyl-2-lyso-sn-glycero-3-phosphocholine [extracellular] | several | - | - | - Closed in the default model.
MAR07634 | 3 5-hydroxy-L-tryptophan [cytosol] + 2 ATP [cytosol] + 2 H2O [cytosol] -> 3 5-hydroxy-L-tryptophan [extracellular] + 2 ADP [cytosol] + 2 H+ [cytosol] + 2 Pi [cytosol] | several | - | SLC18A1 or SLC18A2 | -
MAR07635 | 3 adrenaline [cytosol] + 2 ATP [cytosol] + 2 H2O [cytosol] -> 2 ADP [cytosol] + 3 adrenaline [extracellular] + 2 H+ [cytosol] + 2 Pi [cytosol] | several | - | SLC18A1 or SLC18A2 | -
MAR07679 | 1-methylnicotinamide [cytosol] + ATP [cytosol] + H2O [cytosol] -> 1-methylnicotinamide [extracellular] + ADP [cytosol] + H+ [cytosol] + Pi [cytosol] | several | - | - | - Closed in the default model.
MAR09618 | 1-methylnicotinamide [cytosol] <-> 1-methylnicotinamide [extracellular] | several | - | SLC22A2 or SLC22A1 | -
MAR07680 | cys-gly [extracellular] + 2 H+ [extracellular] -> cys-gly [cytosol] + 2 H+ [cytosol] | several | - | SLC15A1 or SLC15A2 | - Closed in the default model.
MAR07690 | PNP [cytosol] -> PNP [extracellular] | several | - | - | - Closed in the default model.
MAR07691 | ATP [cytosol] + cAMP [cytosol] + H2O [cytosol] -> ADP [cytosol] + cAMP [extracellular] + H+ [cytosol] + Pi [cytosol] | several | - | ABCC5 or ABCC11 or ABCC4 | -
MAR07692 | ATP [cytosol] + cGMP [cytosol] + H2O [cytosol] -> ADP [cytosol] + cGMP [extracellular] + H+ [cytosol] + Pi [cytosol] | several | - | ABCC5 or ABCC11 or ABCC4 | -
MAR07735 | heme [cytosol] -> heme [extracellular] | several | - | SLC46A1 | 17129779 Closed in the default model.
MAR07774 | NAD+ [cytosol] -> NAD+ [extracellular] | several | - | - | -
MAR07781 | ADP [cytosol] -> ADP [extracellular] | several | - | - | - Closed in the default model.
MAR07787 | CTP [cytosol] -> CTP [extracellular] | several | - | - | - Closed in the default model.
MAR07798 | CO [cytosol] <-> CO [extracellular] | several | - | - | -
MAR07896 | ethanolamine [cytosol] <-> ethanolamine [extracellular] | several | - | - | -
MAR07898 | ITP [cytosol] <-> ITP [extracellular] | several | - | - | -
MAR07900 | dITP [cytosol] <-> dITP [extracellular] | several | - | - | -
MAR07903 | malonate [cytosol] -> malonate [extracellular] | several | - | - | - Closed in the default model.
MAR07904 | Na+ [extracellular] + selenate [extracellular] -> Na+ [cytosol] + selenate [cytosol] | several | - | SLC13A1 | -
MAR07905 | ADP-ribose [cytosol] -> ADP-ribose [extracellular] | several | - | CD38 | - Closed in the default model.
MAR07906 | dihydroneopterin [cytosol] -> dihydroneopterin [extracellular] | several | - | - | - Closed in the default model.
MAR07961 | 6beta-hydroxytestosterone [cytosol] -> 6beta-hydroxytestosterone [extracellular] | several | - | - | - Closed in the default model.
MAR07964 | ATP [cytosol] + estrone-glucuronide [cytosol] + H2O [cytosol] -> ADP [cytosol] + estrone-glucuronide [extracellular] + H+ [cytosol] + Pi [cytosol] | several | - | ABCC3 | - Closed in the default model.
MAR07967 | androsterone-glucuronide [cytosol] + ATP [cytosol] + H2O [cytosol] -> ADP [cytosol] + androsterone-glucuronide [extracellular] + H+ [cytosol] + Pi [cytosol] | several | - | ABCC1 | -
MAR07975 | 5alpha-dihydrotestosterone-sulfate [cytosol] <-> 5alpha-dihydrotestosterone-sulfate [extracellular] | several | - | - | -
MAR07979 | testosterone sulfate [cytosol] -> testosterone sulfate [extracellular] | several | - | - | - Closed in the default model.
MAR07982 | ATP [cytosol] + etiocholan-3alpha-ol-17-one 3-glucuronide [cytosol] + H2O [cytosol] -> ADP [cytosol] + etiocholan-3alpha-ol-17-one 3-glucuronide [extracellular] + H+ [cytosol] + Pi [cytosol] | several | - | ABCC1 | -
MAR07986 | 16-glucuronide-estriol [cytosol] + ATP [cytosol] + H2O [cytosol] -> 16-glucuronide-estriol [extracellular] + ADP [cytosol] + H+ [cytosol] + Pi [cytosol] | several | - | ABCC1 | - Closed in the default model.
MAR07990 | 5alpha-dihydrotestosterone-glucuronide [cytosol] + ATP [cytosol] + H2O [cytosol] -> 5alpha-dihydrotestosterone-glucuronide [extracellular] + ADP [cytosol] + H+ [cytosol] + Pi [cytosol] | several | - | ABCC1 | - Closed in the default model.
MAR07994 | vitamin D2 [cytosol] <-> vitamin D2 [extracellular] | several | - | - | -
MAR07997 | 25-hydroxyvitamin D2 [cytosol] <-> 25-hydroxyvitamin D2 [extracellular] | several | - | - | -
MAR08010 | calcidiol [cytosol] <-> calcidiol [extracellular] | several | - | - | -
MAR08023 | [protein]-L-lysine [cytosol] -> [protein]-L-lysine [extracellular] | several | - | - | - Closed in the default model.
MAR01597: Peptide (Lysine) Nuclear Transport via Diffusion | [protein]-L-lysine [extracellular] -> [protein]-L-lysine [nucleus] | several | 3.1.4.17 | - | - Closed in the default model.
MAR08024 | [protein]-L-lysine [cytosol] <-> [protein]-L-lysine [nucleus] | several | - | - | -
MAR08031 | debrisoquin [cytosol] <-> debrisoquin [extracellular] | several | - | SLC22A2 | -
MAR08033 | 4-hydroxy-debrisoquine [cytosol] <-> 4-hydroxy-debrisoquine [extracellular] | several | - | - | -
MAR08035 | 4-nitrocatechol [cytosol] -> 4-nitrocatechol [extracellular] | several | - | - | - Closed in the default model.
MAR08039 | coumarin [cytosol] -> coumarin [extracellular] | several | - | - | - Closed in the default model.
MAR08041 | umbelliferone [cytosol] -> umbelliferone [extracellular] | several | - | - | - Closed in the default model.
MAR08042 | antipyrine [cytosol] -> antipyrine [extracellular] | several | - | - | - Closed in the default model.
MAR08044 | edaravone [cytosol] -> edaravone [extracellular] | several | - | - | - Closed in the default model.
MAR08045 | omeprazole [cytosol] <-> omeprazole [extracellular] | several | - | - | -
MAR08047 | 5-hydroxy-omeprazole [cytosol] <-> 5-hydroxy-omeprazole [extracellular] | several | - | - | -
MAR08048 | paclitaxel [cytosol] -> paclitaxel [extracellular] | several | - | - | - Closed in the default model.
MAR08050 | 6-hydroxypaclitaxel [cytosol] -> 6-hydroxypaclitaxel [extracellular] | several | - | - | - Closed in the default model.
MAR08051 | tolbutamide [cytosol] -> tolbutamide [extracellular] | several | - | - | - Closed in the default model.
MAR08053 | 4-hydroxy-tolbutamide [cytosol] -> 4-hydroxy-tolbutamide [extracellular] | several | - | - | - Closed in the default model.
MAR08054 | nifedipine [cytosol] -> nifedipine [extracellular] | several | - | - | - Closed in the default model.
MAR08056 | hydroxy-nifedipine [cytosol] -> hydroxy-nifedipine [extracellular] | several | - | - | - Closed in the default model.
MAR08057 | ebastine [cytosol] -> ebastine [extracellular] | several | - | - | - Closed in the default model.
MAR08061 | hydroxylated-ebastine [cytosol] -> hydroxylated-ebastine [extracellular] | several | - | - | - Closed in the default model.
MAR08073 | deoxyribose [cytosol] -> deoxyribose [extracellular] | several | - | - | - Closed in the default model.
MAR08079 | 2-methylcitrate [cytosol] <-> 2-methylcitrate [extracellular] | several | - | - | -
MAR08080 | 3,4-dihydroxyphenylethyleneglycol [cytosol] <-> 3,4-dihydroxyphenylethyleneglycol [extracellular] | several | - | - | -
MAR08095 | norepinephrine sulfate [cytosol] -> norepinephrine sulfate [extracellular] | several | - | - | -
MAR08101 | 4-nitrophenyl-sulfate [cytosol] -> 4-nitrophenyl-sulfate [extracellular] | several | - | - | - Closed in the default model.
MAR08103 | 4-pyridoxate [cytosol] + ATP [cytosol] + H2O [cytosol] -> 4-pyridoxate [extracellular] + ADP [cytosol] + H+ [cytosol] + Pi [cytosol] | several | - | - | -
MAR08104 | 5-alpha-dihydrotestosterone [cytosol] <-> 5-alpha-dihydrotestosterone [extracellular] | several | - | - | -
MAR08154 | gal-glcnac-gal-globoside [cytosol] <-> gal-glcnac-gal-globoside [extracellular] | several | - | - | -
MAR08158 | sialyl(1,3)-sialyl(2,6)-galactosylgloboside [cytosol] <-> sialyl(1,3)-sialyl(2,6)-galactosylgloboside [extracellular] | several | - | - | -
MAR08161 | sialyl(2,3)-sialyl(2,6)-galactosylgloboside [cytosol] <-> sialyl(2,3)-sialyl(2,6)-galactosylgloboside [extracellular] | several | - | - | -
MAR08164 | disialylgalactosylgloboside [cytosol] -> disialylgalactosylgloboside [extracellular] | several | - | - | - Closed in the default model.
MAR08214 | digalactosylceramidesulfate [cytosol] -> digalactosylceramidesulfate [extracellular] | several | - | - | - Closed in the default model.
MAR08223 | fucosyl-galactosylgloboside [cytosol] -> fucosyl-galactosylgloboside [extracellular] | several | - | - | - Closed in the default model.
MAR08225 | acetyl-CoA [cytosol] <-> acetyl-CoA [Golgi apparatus] | several | - | SLC33A1 | -
MAR08229 | 9-O-acetylated-GD3 [cytosol] <-> 9-O-acetylated-GD3 [extracellular] | several | - | - | -
MAR08231 | 9-O-acetylated-GT3 [cytosol] <-> 9-O-acetylated-GT3 [extracellular] | several | - | - | -
MAR08240 | sphinganine-1-phosphate [cytosol] <-> sphinganine-1-phosphate [extracellular] | several | - | - | -
MAR08247 | sphingosylphosphorylcholine [cytosol] -> sphingosylphosphorylcholine [extracellular] | several | - | - | - Closed in the default model.
MAR08253 | galgalgalthcrm heparan sulfate [cytosol] <-> galgalgalthcrm heparan sulfate [extracellular] | several | - | - | -
MAR08266 | fucacgalfucgalacglcgalgluside heparan sulfate [cytosol] <-> fucacgalfucgalacglcgalgluside heparan sulfate [extracellular] | several | - | - | -
MAR08270 | fucgalfucgalacglcgalgluside heparan sulfate [cytosol] <-> fucgalfucgalacglcgalgluside heparan sulfate [extracellular] | several | - | - | -
MAR08273 | glycolipid [cytosol] -> glycolipid [extracellular] | several | - | - | - Closed in the default model.
MAR08283 | galfuc12gal14acglcgalgluside heparan sulfate [cytosol] <-> galfuc12gal14acglcgalgluside heparan sulfate [extracellular] | several | - | - | -
MAR08290 | type III A glycolipid [cytosol] <-> type III A glycolipid [extracellular] | several | - | - | -
MAR08297 | type IIIAb [cytosol] <-> type IIIAb [extracellular] | several | - | - | -
MAR08300 | galfucgalacglcgal14acglcgalgluside heparan sulfate [cytosol] -> galfucgalacglcgal14acglcgalgluside heparan sulfate [extracellular] | several | - | - | - Closed in the default model.
MAR08304 | galgalfucfucgalacglcgalacglcgal14acglcgalgluside heparan sulfate [cytosol] <-> galgalfucfucgalacglcgalacglcgal14acglcgalgluside heparan sulfate [extracellular] | several | - | - | -
MAR08311 | fucfucfucgalacglc13galacglcgal14acglcgalgluside heparan sulfate [cytosol] <-> fucfucfucgalacglc13galacglcgal14acglcgalgluside heparan sulfate [extracellular] | several | - | - | -
MAR08313 | fucfuc132galacglcgal14acglcgalgluside heparan sulfate [cytosol] -> fucfuc132galacglcgal14acglcgalgluside heparan sulfate [extracellular] | several | - | - | - Closed in the default model.
MAR08315 | fucfucfucgalacglcgal14acglcgalgluside heparan sulfate [cytosol] -> fucfucfucgalacglcgal14acglcgalgluside heparan sulfate [extracellular] | several | - | - | - Closed in the default model.
MAR08321 | IV3Neu5Ac,III4Fuc-Lc4Cer [cytosol] -> IV3Neu5Ac,III4Fuc-Lc4Cer [extracellular] | several | - | - | - Closed in the default model.
MAR08324 | lacto-N-fucopentaosyl-III-ceramide [cytosol] -> lacto-N-fucopentaosyl-III-ceramide [extracellular] | several | - | - | - Closed in the default model.
MAR08329 | 3,8-LD1 [cytosol] -> 3,8-LD1 [extracellular] | several | - | - | - Closed in the default model.
MAR08336 | III3Fuc-nLc6Cer [cytosol] -> III3Fuc-nLc6Cer [extracellular] | several | - | - | - Closed in the default model.
MAR08339 | VI3NeuAc-nLc6Cer [cytosol] -> VI3NeuAc-nLc6Cer [extracellular] | several | - | - | - Closed in the default model.
MAR08340 | L-arabinose [cytosol] <-> L-arabinose [extracellular] | several | - | - | -
MAR08343 | L-arabitol [cytosol] -> L-arabitol [extracellular] | several | - | - | -
MAR08374 | chitin-component [cytosol] -> chitin-component [extracellular] | several | - | - | - Closed in the default model.
MAR08408 | H2O2 [cytosol] <-> H2O2 [extracellular] | several | - | - | -
MAR08420 | 2,6-dimethylheptanoyl-carnitine [cytosol] <-> 2,6-dimethylheptanoyl-carnitine [extracellular] | several | - | - | -
MAR08520 | 1-alkyl-2-lysoglycerol-3-phosphocholine [cytosol] <-> 1-alkyl-2-lysoglycerol-3-phosphocholine [extracellular] | several | - | - | -
MAR08536 | tyramine-O-sulfate [cytosol] -> tyramine-O-sulfate [extracellular] | several | - | - | - Closed in the default model.
MAR08567 | maltodecaose [cytosol] -> maltodecaose [extracellular] | several | - | - | - Closed in the default model.
MAR08586 | maltose [cytosol] <-> maltose [extracellular] | several | - | SLC2A3 | -
MAR08593 | androsterone [cytosol] <-> androsterone [extracellular] | several | - | - | -
MAR08595 | limonene [cytosol] <-> limonene [extracellular] | several | - | - | -
MAR08597 | (-)-trans-carveol [cytosol] <-> (-)-trans-carveol [extracellular] | several | - | - | -
MAR08599 | perillyl alcohol [cytosol] -> perillyl alcohol [extracellular] | several | - | - | - Closed in the default model.
MAR08600 | (+)-alpha-pinene [cytosol] -> (+)-alpha-pinene [extracellular] | several | - | - | - Closed in the default model.
MAR08602 | alpha-pinene-oxide [cytosol] -> alpha-pinene-oxide [extracellular] | several | - | - | - Closed in the default model.
MAR08612 | aquacob(III)alamin [extracellular] -> aquacob(III)alamin [cytosol] | several | - | - | -
MAR08636 | cytosine [cytosol] <-> cytosine [extracellular] | several | - | SLC29A2 | -
MAR08678 | cortisol [cytosol] <-> cortisol [extracellular] | several | - | - | -
MAR08679 | corticosterone [cytosol] <-> corticosterone [extracellular] | several | - | - | -
MAR08686 | 3-mercaptolactate-cysteine-disulfide [cytosol] -> 3-mercaptolactate-cysteine-disulfide [extracellular] | several | - | - | - Closed in the default model.
MAR08696 | beta-carotene [cytosol] <-> beta-carotene [extracellular] | several | - | - | -
MAR08723 | dopamine-3-O-sulfate [cytosol] -> dopamine-3-O-sulfate [extracellular] | several | - | - | -
MAR08732 | 3 Na+ [extracellular] + selenate [extracellular] -> 3 Na+ [cytosol] + selenate [cytosol] | several | - | SLC13A1 | - Closed in the default model.
MAR08760 | D-tagatose [extracellular] -> D-tagatose [cytosol] | several | - | - | -
MAR08797 | phenylacetylglutamine [cytosol] <-> phenylacetylglutamine [extracellular] | several | - | - | -
MAR08846 | dehydroascorbic acid [cytosol] <-> dehydroascorbic acid [extracellular] | several | - | SLC2A3 or SLC2A1 or SLC2A4 | -
MAR08849 | 3,5,3-triiodothyronine-4-sulfate [cytosol] -> 3,5,3-triiodothyronine-4-sulfate [extracellular] | several | - | - | - Closed in the default model.
MAR08850 | ATP [cytosol] + H2O [cytosol] + testosterone glucuronide [cytosol] -> ADP [cytosol] + H+ [cytosol] + Pi [cytosol] + testosterone glucuronide [extracellular] | several | - | ABCC1 | - Closed in the default model.
MAR08852 | testosterone [cytosol] <-> testosterone [extracellular] | several | - | - | -
MAR08853 | 3 Na+ [extracellular] + thiosulfate [extracellular] -> 3 Na+ [cytosol] + thiosulfate [cytosol] | several | - | SLC13A1 | - Closed in the default model.
MAR08854 | thromboxane A2 [cytosol] <-> thromboxane A2 [extracellular] | several | - | - | -
MAR08861 | H2O [cytosol] + urea [cytosol] -> H2O [extracellular] + urea [extracellular] | several | - | SLC14A2 or SLC14A1 | - Closed in the default model.
MAR08863 | 12-hydroxydodecanoic acid [cytosol] <-> 12-hydroxydodecanoic acid [extracellular] | several | - | - | -
MAR08864 | 14-hydroxytetradecanoic acid [cytosol] -> 14-hydroxytetradecanoic acid [extracellular] | several | - | - | - Closed in the default model.
MAR08865 | 16-hydroxyhexadecanoic acid [cytosol] -> 16-hydroxyhexadecanoic acid [extracellular] | several | - | - | - Closed in the default model.
MAR08866 | 19-hydroxytestosterone [cytosol] <-> 19-hydroxytestosterone [extracellular] | several | - | - | -
MAR08869 | aflatoxin B1-exo-8,9-epoxide [cytosol] -> aflatoxin B1-exo-8,9-epoxide [extracellular] | several | - | - | - Closed in the default model.
MAR08870 | estradiol-17beta [cytosol] <-> estradiol-17beta [extracellular] | several | - | - | -
MAR08873 | IV3NeuAc,III3Fuc-nLc4Cer [cytosol] -> IV3NeuAc,III3Fuc-nLc4Cer [extracellular] | several | - | - | - Closed in the default model.
MAR08878 | globoside [cytosol] <-> globoside [extracellular] | several | - | - | -
MAR08881 | GD1beta [cytosol] <-> GD1beta [extracellular] | several | - | - | -
MAR08883 | GD1c [cytosol] -> GD1c [extracellular] | several | - | - | - Closed in the default model.
MAR08889 | betaine [extracellular] + 2 Na+ [extracellular] -> betaine [cytosol] + 2 Na+ [cytosol] | several | - | SLC6A12 | - Closed in the default model.
MAR08892 | ATP [cytosol] + H2O [cytosol] + K+ [extracellular] -> ADP [cytosol] + H+ [cytosol] + K+ [cytosol] + Pi [cytosol] | several | 3.6.3.10 | (ATP4A and ATP4B) or (ATP12A and ATP4B) | - Closed in the default model.
MAR08893 | glycerate [cytosol] -> glycerate [extracellular] | several | - | - | -
MAR08896 | GP1calpha [cytosol] <-> GP1calpha [extracellular] | several | - | - | -
MAR08898 | GP1c [cytosol] -> GP1c [extracellular] | several | - | - | - Closed in the default model.
MAR08899 | GQ1balpha [cytosol] <-> GQ1balpha [extracellular] | several | - | - | -
MAR08901 | GQ1b [cytosol] <-> GQ1b [extracellular] | several | - | - | -
MAR08903 | GT1a [cytosol] -> GT1a [extracellular] | several | - | - | - Closed in the default model.
MAR08905 | 4-hydroxy-17beta-estradiol [cytosol] -> 4-hydroxy-17beta-estradiol [extracellular] | several | - | - | - Closed in the default model.
MAR08907 | 4-hydroxyphenylacetate [cytosol] <-> 4-hydroxyphenylacetate [extracellular] | several | - | - | -
MAR08913 | lactose [Golgi apparatus] -> lactose [cytosol] | several | - | - | - Closed in the default model.
MAR08763 | lactose [cytosol] -> lactose [lysosome] | several | - | - | - Closed in the default model.
MAR08925 | Na+ [extracellular] + NH3 [cytosol] -> Na+ [cytosol] + NH3 [extracellular] | several | - | SLC9A3 or SLC9A1 or SLC9A2 | - Closed in the default model.